iMR539_curated (GabYvonDurocher/etcGEMs): Glycine and Serine Utilization
Organism: an organism or community that the file does not name
4 reactions and 5 genes.

reaction | equation | compartment | EC | gene rule | PMID
dihydrolipoylprotein:NAD+ oxidoreductase | NAD + Dihydrolipolprotein ⇌ H+ + NADH + Lipoylprotein | cytosol | 1.8.1.4 | MMP1332 | -
3-Phosphoserine:2-oxoglutarate aminotransferase | 3-Phosphonooxypyruvate + L-Glutamate → 2-Oxoglutarate + phosphoserine | cytosol | 2.6.1.52 | MMP0391 | -
L-O-Phosphoserine phosphohydrolase | H2O + phosphoserine → H+ + Phosphate + L-Serine | cytosol | 3.1.3.3 | MMP0542 or MMP0541 | -
Succinyl-CoA:glycine C-succinyl-transferase(decarboxylating) | CoA + L-2-Amino-acetoacetate → Acetyl-CoA + Glycine | cytosol | 2.3.1.29, 2.3.1.37 | MMP1574 | -

Genes: MMP1332, MMP0542, MMP0541, MMP0391, MMP1574